AGORA2 Escherichia coli B093: Fatty acid biosynthesis
Organism: Escherichia coli B093
3 reactions and 1 gene.

reaction | equation | compartment | EC | gene rule | PMID
HOPC4OR: 3-Hydroxy-OPC4-CoA :NAD+ Oxidoreductase | 3-Hydroxy-OPC4-CoA + NAD+ <-> 3-Oxo-OPC4-CoA + H+ + NADH | cytosol | - | ESNG_RS05500 | -
HOPC6OR: 3-Hydroxy-OPC6-CoA:NAD+ Oxidoreductase | 3-Hydroxy-OPC6-CoA + NAD+ <-> 3-Oxo-OPC6-CoA + H+ + NADH | cytosol | - | ESNG_RS05500 | -
HOPC8OR: 3-Hydroxy-OPC8-CoA:NAD+ Oxidoreductase | 3-Hydroxy-OPC8-CoA + NAD+ <-> 3-Oxo-OPC8-CoA + H+ + NADH | cytosol | - | ESNG_RS05500 | -